One subsystem of GCF_051065075.1 (pascalaldo/bigg_models_data), a genome-scale metabolic model of an organism or community that the file does not name: 18 reactions and 22 genes.
The model file names no subsystems; reactions are grouped by the subsystem or pathway that their identifiers have in BiGG, VMH, KEGG or MetaCyc, so a group may be only a fragment of its pathway.

1. D-alanine-D-alanine ligase (reversible), EC 6.3.2.4
   2 D-Alanine + ATP <=> ADP + D-Alanyl-D-alanine + H+ + Phosphate  (cytosol)
   Genes: CLOINNGCF_051065075_14955 or CLOINNGCF_051065075_15230

2. UDP-N-acetylmuramoyl-L-alanyl-D-glutamyl-meso-2,6-diaminopimeloyl-D-alanyl-D-alanine synthetase, EC 6.3.2.10
   D-Alanyl-D-alanine + ATP + UDP-N-acetylmuramoyl-L-alanyl-D-gamma-glutamyl-meso-2,6-diaminopimelate => ADP + H+ + Phosphate + UDP-N-acetylmuramoyl-L-alanyl-D-glutamyl-meso-2,6-diaminopimeloyl-D-alanyl-D-alanine  (cytosol)
   Genes: CLOINNGCF_051065075_11255 or CLOINNGCF_051065075_14960

3. Phospho-N-acetylmuramoyl-pentapeptide-transferase (meso-2,6-diaminopimelate), EC 2.7.8.13
   Undecaprenyl phosphate + UDP-N-acetylmuramoyl-L-alanyl-D-glutamyl-meso-2,6-diaminopimeloyl-D-alanyl-D-alanine => Undecaprenyl-diphospho-N-acetylmuramoyl-L-alanyl-D-glutamyl-meso-2,6-diaminopimeloyl-D-alanyl-D-alanine + UMP  (cytosol)
   Genes: CLOINNGCF_051065075_20635

4. UDP-N-acetylglucosamine-N-acetylmuramyl-(pentapeptide)pyrophosphoryl-undecaprenol N-acetylglucosamine transferase, EC 2.4.1.227
   UDP-N-acetyl-D-glucosamine + Undecaprenyl-diphospho-N-acetylmuramoyl-L-alanyl-D-glutamyl-meso-2,6-diaminopimeloyl-D-alanyl-D-alanine => H+ + Undecaprenyl-diphospho-N-acetylmuramoyl-(N-acetylglucosamine)-L-ala-D-glu-meso-2,6-diaminopimeloyl-D-ala-D-ala + UDP  (cytosol)
   Genes: CLOINNGCF_051065075_11900

5. Fatty-acid-CoA thioesterase (hexadecanoate), EC 3.1.2.2, 3.1.2.22
   H2O + Palmitoyl-CoA (n-C16:0CoA) => CoA + H+ + Hexadecanoate (n-C16:0)  (cytosol)

6. Glucosamine-1-phosphate N-acetyltransferase, EC 2.3.1.157, 2.3.1.4
   Acetyl-CoA + D-Glucosamine 1-phosphate => N-Acetyl-D-glucosamine 1-phosphate + CoA + H+  (cytosol)
   Genes: CLOINNGCF_051065075_02375 or CLOINNGCF_051065075_19685 or CLOINNGCF_051065075_20740

7. UDP-N-acetylglucosamine diphosphorylase, EC 2.7.7.23
   N-Acetyl-D-glucosamine 1-phosphate + H+ + UTP => Diphosphate + UDP-N-acetyl-D-glucosamine  (cytosol)
   Genes: CLOINNGCF_051065075_02375 or CLOINNGCF_051065075_19685 or CLOINNGCF_051065075_20740

8. UDP-N-acetylglucosamine 1-carboxyvinyltransferase, EC 2.5.1.7
   Phosphoenolpyruvate + UDP-N-acetyl-D-glucosamine => Phosphate + UDP-N-acetyl-3-O-(1-carboxyvinyl)-D-glucosamine  (cytosol)
   Genes: CLOINNGCF_051065075_19575

9. UDP-N-acetylenolpyruvoylglucosamine reductase, EC 1.3.1.98
   H+ + NADPH + UDP-N-acetyl-3-O-(1-carboxyvinyl)-D-glucosamine => NADP+ + UDP-N-acetylmuramate  (cytosol)
   Genes: CLOINNGCF_051065075_11905 or CLOINNGCF_051065075_16625

10. UDP-N-acetylmuramoyl-L-alanine synthetase, EC 6.3.2.8
   L-Alanine + ATP + UDP-N-acetylmuramate => ADP + H+ + Phosphate + UDP-N-acetylmuramoyl-L-alanine  (cytosol)
   Genes: CLOINNGCF_051065075_08970

11. UDP-N-acetylmuramoyl-L-alanyl-D-glutamate synthetase, EC 6.3.2.9
   ATP + D-Glutamate + UDP-N-acetylmuramoyl-L-alanine => ADP + H+ + Phosphate + UDP-N-acetylmuramoyl-L-alanyl-D-glutamate  (cytosol)
   Genes: CLOINNGCF_051065075_20640

12. UDP-N-acetylmuramoyl-L-alanyl-D-glutamyl-meso-2,6-diaminopimelate synthetase, EC 6.3.2.13
   Meso-2,6-Diaminoheptanedioate + ATP + UDP-N-acetylmuramoyl-L-alanyl-D-glutamate => ADP + H+ + Phosphate + UDP-N-acetylmuramoyl-L-alanyl-D-gamma-glutamyl-meso-2,6-diaminopimelate  (cytosol)
   Genes: CLOINNGCF_051065075_12640

13. UTP-glucose-1-phosphate uridylyltransferase (irreversible), EC 2.7.7.64, 2.7.7.9
   D-Glucose 1-phosphate + H+ + UTP => Diphosphate + UDPglucose  (cytosol)
   Genes: CLOINNGCF_051065075_02375 or CLOINNGCF_051065075_20740

14. Glutamine-fructose-6-phosphate transaminase, EC 2.6.1.16
   D-Fructose 6-phosphate + L-Glutamine => D-Glucosamine 6-phosphate + L-Glutamate  (cytosol)
   Genes: CLOINNGCF_051065075_04010 or CLOINNGCF_051065075_13560 or CLOINNGCF_051065075_17810

15. Phosphoglucosamine mutase, EC 5.4.2.10
   D-Glucosamine 1-phosphate <=> D-Glucosamine 6-phosphate  (cytosol)
   Genes: CLOINNGCF_051065075_10015

16. Glutamate racemase, EC 5.1.1.3
   D-Glutamate <=> L-Glutamate  (cytosol)
   Genes: CLOINNGCF_051065075_10275

17. Myo-inositol 1-phosphatase, EC 3.1.3.25
   H2O + 1D-myo-Inositol 1-phosphate => Myo-Inositol + Phosphate  (cytosol)
   Genes: CLOINNGCF_051065075_14015

18. Undecaprenyl-diphosphatase
   H2O + Undecaprenyl diphosphate => H+ + Phosphate + Undecaprenyl phosphate  (cytosol)
   Genes: CLOINNGCF_051065075_20645

Genes: CLOINNGCF_051065075_14955, CLOINNGCF_051065075_15230, CLOINNGCF_051065075_02375, CLOINNGCF_051065075_19685, CLOINNGCF_051065075_20740, CLOINNGCF_051065075_04010, CLOINNGCF_051065075_13560, CLOINNGCF_051065075_17810, CLOINNGCF_051065075_10275, CLOINNGCF_051065075_14015, CLOINNGCF_051065075_20635, CLOINNGCF_051065075_10015, CLOINNGCF_051065075_12640, CLOINNGCF_051065075_19575, CLOINNGCF_051065075_11900, CLOINNGCF_051065075_20640, CLOINNGCF_051065075_08970, CLOINNGCF_051065075_11905, CLOINNGCF_051065075_16625, CLOINNGCF_051065075_20645, CLOINNGCF_051065075_11255, CLOINNGCF_051065075_14960

Subsystem: Cell Envelope Biosynthesis